Biosynthesis of various plant secondary metabolites - Rhizobium sp. ACO-34A
KEGG pathway rhia00999
Organism: Rhizobium sp. ACO-34A (Prokaryotes > Bacteria > Alphaproteobacteria > Rhizobium)
Projected from a reference pathway through KEGG orthologs, so not all of it need apply to this organism.
Only part of this genome's gene assignments is listed here.
Class: Metabolism > Biosynthesis of other secondary metabolites

Reactions:
  cis-beta-D-Glucosyl-2-hydroxycinnamate => cis-2-Hydroxycinnamate. cis-beta-D-Glucosyl-2-hydroxycinnamate + H2O <=> cis-2-Hydroxycinnamate + D-Glucose (R04998, EC 3.2.1.21). Catalysed by beta-glucosidase: ACO34A_17240.
